Biosynthesis of nucleotide sugars - Treponema sp. OMZ 803
KEGG pathway trp01250
Organism: Treponema sp. OMZ 803 (Prokaryotes > Bacteria > Spirochaetota > Treponema)
Genes are placed on KEGG's reference pathway by orthology. The organism may not use every step.
Only part of this genome's gene assignments is listed here.
Class: Pathway map

Reactions
UDP-N-acetyl-3-(1-carboxyvinyl)-D-glucosamine => UDP-N-acetylmuramate. UDP-N-acetylmuramate + NAD+ <=> UDP-N-acetyl-3-(1-carboxyvinyl)-D-glucosamine + NADH + H+ (R03191, EC 1.3.1.98). Catalysed by UDP-N-acetylmuramate dehydrogenase: murB (ABH09_08885).
UDP-N-acetyl-3-(1-carboxyvinyl)-D-glucosamine => UDP-N-acetylmuramate. UDP-N-acetylmuramate + NADP+ <=> UDP-N-acetyl-3-(1-carboxyvinyl)-D-glucosamine + NADPH + H+ (R03192, EC 1.3.1.98). Catalysed by UDP-N-acetylmuramate dehydrogenase: murB.
UDP-2,3-diacetamido-2,3-dideoxy-alpha-D-glucuronate <=> UDP-2,3-diacetamido-2,3-dideoxy-alpha-D-mannuronate (R09600, EC 5.1.3.23). Catalysed by UDP-GlcNAc3NAcA epimerase: wecB (ABH09_02785).
UDP-glucose <=> UDP-alpha-D-galactose (R00291, EC 5.1.3.2). Catalysed by UDP-glucose 4-epimerase: galE (ABH09_11755).
D-Glucose 1-phosphate => ADP-glucose. ATP + D-Glucose 1-phosphate <=> Diphosphate + ADP-glucose (R00948, EC 2.7.7.27). Catalysed by glucose-1-phosphate adenylyltransferase: ABH09_03645.
